Exchange and demand reactions in Anaerococcus prevotii ACS 065 V Col13
Subsystem of EMBL GEMs Anaerococcus prevotii ACS 065 V Col13, a genome-scale metabolic model of Anaerococcus prevotii ACS 065 V Col13. It holds 134 reactions.

Boundary reactions, extracellular space, both ways: (S)-Propane-1,2-diol; D-Glucose; H2O; 1,4-alpha-D-glucan; Meso-2,6-Diaminoheptanedioate; H+; 2 Hydroxymethyl phenol; 2-Phosphoglycolate; L-Leucine; 3-Oxoadipate; 4-Aminobenzoate; L-Alanine; Chloride; 4-Aminobutanoate; Acetoacetate; Acetaldehyde; N-Acetyl-D-glucosamine; Acetate; Choline; N-Acetylneuraminate; Phosphate; Riboflavin; Adenosine; Inosine; Ammonium; Adenine; L-Malate; D-Alanyl-D-alanine; D-Alanine; L-Glutamine; Glycine; L-Threonine; L-Arginine; Cys-Gly; Maltose; Maltotriose; Fe3+; Arbutin; L-Lysine; Ornithine; L-Aspartate; L-Phenylalanine; Potassium; L-Proline; Cellobiose; Methanol; Alpha Methyl D glucoside; Beta Methylglucoside; Butyrate (n-C4:0); Benzoate; Calcium; Magnesium; Mn2+; Co2+; Zinc; Succinate; Formate; CO2; Coenzyme A; L-Carnitine; Cu2+; O2; L-Cystathionine; L-Glutamate; Cytidine; Deoxyadenosine; Deoxycytidine; Deoxyribose; D-Serine; Deoxyuridine; Ethanolamine; Formaldehyde; Fe2+; Folate; D-Fructose; D-Galactose; Reduced glutathione; Glycerol 3-phosphate; Glycine betaine; Glycolate; Glycerol; Oxidized glutathione; Hydrogen peroxide; Guanine; Hydrogen sulfide; L-Histidine; Hydroquinone; Hypoxanthine; L-Isoleucine; Lactose; L-alanine-L-glutamate; L-Lactate; Two linked disacharide pentapeptide murein units (uncrosslinked, middle of chain); Two disacharide linked murein units, pentapeptide crosslinked tetrapeptide (A2pm->D-ala) (middle of chain); Two disacharide linked murein units, pentapeptide corsslinked tripeptide (A2pm->A2pm) (middle of chain); Three linked disacharide pentapeptide murein units (uncrosslinked, middle of chain); Three disacharide linked murein units (pentapeptide crosslinked tetrapeptide (A2pm->D-ala) tetrapeptide corsslinked tetrapeptide (A2pm->D-ala)) (middle of chain); Two disacharide linked murein units, tetrapeptide corsslinked tetrapeptide (A2pm->D-ala) (middle of chain); Three disacharide linked murein units (tetrapeptide crosslinked tetrapeptide (A2pm->D-ala) & tetrapeptide corsslinked tetrapeptide (A2pm->D-ala)) (middle of chain); Two linked disacharide pentapeptide and tetrapeptide murein units (uncrosslinked, middle of chain); Two linked disacharide tetrapeptide murein units (uncrosslinked, middle of chain); Two linked disacharide tetrapeptide and tripeptide murein units (uncrosslinked, middle of chain); Two linked disacharide pentapeptide and tripeptide murein units (uncrosslinked, middle of chain); L-Methionine; Undecaprenyl-diphospho-N-acetylmuramoyl-(N-acetylglucosamine)-L-ala-D-glu-meso-2,6-diaminopimeloyl-D-ala-D-ala; Undecaprenyl diphosphate; Nicotinate; Nitrite; Nitrate; Uridine; Phthiocerol dimycocerosate A (Mtb); (R)-Pantothenate; Putrescine; Pullulan (n=1200 repeat units, alpha-1,4 and alph-1,6 bounds); Pyruvate; Sulfate; L-Tryptophan; L-Tyrosine; L-Valine; Raffinose; Spermidine; D-Ribose; Salicin; Sulfur; Sucrose; Thymidine; Trehalose; Undecaprenyl phosphate; Uracil; Xanthine; Xanthosine; D-Xylose.
Boundary reactions, cytosol, leaves the system: 4-Hydroxy-benzyl alcohol; 5'-deoxyribose.